One subsystem of ecModel (SysBioChalmers/EnzymeConstrained_humanModels), a genome-scale metabolic model of Homo sapiens: 20 reactions and 8 genes.

1. (arm)
   H2O + pyridoxal-phosphate → pmet_HMR_4064  (cytosol)
   Genes: SH3BP1 or ENSG00000100101 or PHOSPHO2 or ENSG00000213160 or PDXP

2. (No1)
   pmet_HMR_4064 [cytosol] + 0.00018275 prot_Q9Y3L3 [extracellular] → Pi [cytosol] + pyridoxal [cytosol]
   Genes: SH3BP1

3. (No1)
   ATP [cytosol] + pyridoxal [cytosol] + 4.5687e-05 prot_O00764 [extracellular] → ADP [cytosol] + H+ [cytosol] + pyridoxal-phosphate [cytosol]
   Genes: PDXK

4. (No1)
   H2O2 [cytosol] + pyridoxal [cytosol] + 0.0013889 prot_Q9NVS9 [extracellular] → O2 [cytosol] + pyridoxine [cytosol]
   Genes: PNPO

5. (No1)
   ATP [cytosol] + pyridoxine [cytosol] + 4.5687e-05 prot_O00764 [extracellular] → ADP [cytosol] + H+ [cytosol] + pyridoxine-phosphate [cytosol]
   Genes: PDXK

6. (No1)
   O2 [cytosol] + pyridoxine-phosphate [cytosol] + 0.0013889 prot_Q9NVS9 [extracellular] → H2O2 [cytosol] + pyridoxal-phosphate [cytosol]
   Genes: PNPO

7. (arm)
   H2O + pyridoxine-phosphate → pmet_HMR_8725  (cytosol)
   Genes: PHOSPHO2 or PDXP

8. (No1)
   0.00018275 prot_Q8TCD6 [extracellular] + pmet_HMR_8725 [cytosol] → Pi [cytosol] + pyridoxine [cytosol]
   Genes: PHOSPHO2

9. (reversible) (No1)
   O2 [cytosol] + pyridoxine [cytosol] + 0.0013889 prot_Q9NVS9 [extracellular] → H2O2 [cytosol] + pyridoxal [cytosol]
   Genes: PNPO

10. (No1)
   H2O [cytosol] + O2 [cytosol] + pyridoxal [cytosol] + 9.2593e-06 prot_Q06278 [extracellular] → 4-pyridoxate [cytosol] + H2O2 [cytosol]
   Genes: AOX1

11. (No2)
   0.00018275 prot_Q96GD0 [extracellular] + pmet_HMR_8725 [cytosol] → Pi [cytosol] + pyridoxine [cytosol]
   Genes: PDXP

12. (No2)
   pmet_HMR_4064 [cytosol] + 0.00018275 prot_Q8TCD6 [extracellular] → Pi [cytosol] + pyridoxal [cytosol]
   Genes: PHOSPHO2

13. (No3)
   pmet_HMR_4064 [cytosol] + 0.00018275 prot_Q8NBE8 [extracellular] → Pi [cytosol] + pyridoxal [cytosol]
   Genes: ENSG00000213160

14. (No4)
   pmet_HMR_4064 [cytosol] + 0.00018275 prot_Q96GD0 [extracellular] → Pi [cytosol] + pyridoxal [cytosol]
   Genes: PDXP

15. (No1)
   ATP [cytosol] + pyridoxamine [cytosol] + 0.0001462 prot_O00764 [extracellular] → ADP [cytosol] + H+ [cytosol] + pyridoxamine-phosphate [cytosol]
   Genes: PDXK

16. (No1)
   H2O [cytosol] + O2 [cytosol] + pyridoxamine-phosphate [cytosol] + 0.0013889 prot_Q9NVS9 [extracellular] → H+ [cytosol] + H2O2 [cytosol] + NH3 [cytosol] + pyridoxal-phosphate [cytosol]
   Genes: PNPO

17. (arm)
   H2O + pyridoxamine-phosphate → pmet_HMR_8724  (cytosol)
   Genes: PHOSPHO2 or PDXP

18. (No1)
   0.00018275 prot_Q8TCD6 [extracellular] + pmet_HMR_8724 [cytosol] → Pi [cytosol] + pyridoxamine [cytosol]
   Genes: PHOSPHO2

19. (No1)
   H2O [cytosol] + O2 [cytosol] + pyridoxamine [cytosol] + 0.0013889 prot_Q9NVS9 [extracellular] → H+ [cytosol] + H2O2 [cytosol] + NH3 [cytosol] + pyridoxal [cytosol]
   Genes: PNPO

20. (No2)
   0.00018275 prot_Q96GD0 [extracellular] + pmet_HMR_8724 [cytosol] → Pi [cytosol] + pyridoxamine [cytosol]
   Genes: PDXP

Subsystem: Vitamin B6 metabolism